Path2Models BMID000000140264: Pentose phosphate pathway
Organism: Escherichia coli O1:K1 / APEC
30 reactions and 35 genes.
The model assigns no subsystems; reactions are grouped by the KEGG pathway of their KEGG reaction, so a group may be only a fragment of its pathway. Arrows are two-way because the pipeline did not curate directions.

1. D-fructose-1,6-bisphosphate D-glyceraldehyde-3-phosphate-lyase (glycerone-phosphate-forming) (MNXR2184_i), EC 4.1.2.13
   D-fructofuranose 1,6-bisphosphate(4-) ⇌ D-glyceraldehyde 3-phosphate + glycerone phosphate  (intracellular)
   Genes: APECO1_2802 or APECO1_2803 or APECO1_3608 or APECO1_4448
   KEGG R01068, R01070

2. 2-dehydro-3-deoxy-D-gluconate-6-phosphate D-glyceraldehyde-3-phosphate-lyase (MNXR1488_i), EC 4.1.2.-, 4.1.2.14
   pyruvate + D-glyceraldehyde 3-phosphate ⇌ 2-dehydro-3-deoxy-6-phosphonato-D-gluconate(3-)  (intracellular)
   Genes: APECO1_900
   KEGG R05605

3. ATP:2-dehydro-3-deoxy-D-gluconate 6-phosphotransferase (MNXR1485_i), EC 2.7.1.45
   H(+) + 2-dehydro-3-deoxy-6-phosphonato-D-gluconate(3-) + ADP ⇌ ATP + 2-dehydro-3-deoxy-D-gluconate  (intracellular)
   Genes: APECO1_2922
   KEGG R01541

4. 6-Phospho-D-gluconate hydro-lyase(2-dehydro-3-deoxy-6-phospho-D-gluconate-forming) (MNXR1874_i), EC 4.2.1.12
   H2O + 2-dehydro-3-deoxy-6-phosphonato-D-gluconate(3-) ⇌ 6-phosphonatooxy-D-gluconate  (intracellular)
   Genes: APECO1_901
   KEGG R02036

5. 6-phospho-D-gluconate:NADP+ 2-oxidoreductase (decarboxylating) (MNXR2793_i), EC 1.1.1.-, 1.1.1.44
   CO(2) + D-ribulose 5-phosphate(2-) + NADPH ⇌ 6-phosphonatooxy-D-gluconate + NADP(+)  (intracellular)
   Genes: APECO1_1126
   KEGG R01528

6. 6-Phospho-D-glucono-1,5-lactone lactonohydrolase (MNXR4190_i), EC 3.1.1.31
   H2O + 6-O-phosphono-D-glucono-1,5-lactone ⇌ H(+) + 6-phosphonatooxy-D-gluconate  (intracellular)
   Genes: APECO1_1322
   KEGG R02035

7. ATP:D-Gluconate 6-phosphotransferase (MNXR2794_i), EC 2.7.1.12
   H(+) + 6-phosphonatooxy-D-gluconate + ADP ⇌ ATP + D-gluconate  (intracellular)
   Genes: APECO1_2126 or APECO1_3021
   KEGG R01737

8. D-gluconate:NADP+ 2-oxidoreductase (MNXR6884_i), EC 1.1.1.215
   H(+) + 2-dehydro-D-gluconate + NADPH ⇌ D-gluconate + NADP(+)  (intracellular)
   Genes: APECO1_2895
   KEGG R01739

9. D-Gluconate:(acceptor) 2-oxidoreductase (MNXR59281_i), EC 1.1.99.3
   H(+) + D-gluconate + FAD ⇌ H(+) + FADH2 + 2-dehydro-D-gluconate  (intracellular)
   Genes: APECO1_2895
   KEGG R01741

10. D-glucose-6-phosphate:NADP+ 1-oxidoreductase (MNXR2456_i), EC 1.1.1.49
   H(+) + 6-O-phosphono-D-glucono-1,5-lactone + NADPH ⇌ NADP(+) + beta-D-glucose 6-phosphate(2-)  (intracellular)
   Genes: APECO1_902
   KEGG R00835, R02736

11. alpha-D-Glucose 6-phosphate ketol-isomerase (MNXR6501_i), EC 5.1.3.15, 5.3.1.9
   alpha-D-glucose 6-phosphate(2-) ⇌ beta-D-glucose 6-phosphate(2-)  (intracellular)
   Genes: APECO1_2443 or APECO1_848
   KEGG R02739

12. 2-deoxy-D-ribose-5-phosphate acetaldehyde-lyase (D-glyceraldehyde-3-phosphate-forming) (MNXR1794_i), EC 4.1.2.4
   D-glyceraldehyde 3-phosphate + acetaldehyde ⇌ 2-deoxy-D-ribofuranose 5-phosphate(2-)  (intracellular)
   Genes: APECO1_2000
   KEGG R01066

13. R02750 (MNXR34453_i), EC 2.7.1.15
   H(+) + 2-deoxy-D-ribofuranose 5-phosphate(2-) + ADP ⇌ ATP + Deoxyribose  (intracellular)
   Genes: APECO1_2711
   KEGG R02750

14. 2-deoxy-D-ribose 1-phosphate 1,5-phosphomutase (MNXR4396_i), EC 5.4.2.7
   2-deoxy-alpha-D-ribose 1-phosphate(2-) ⇌ 2-deoxy-D-ribofuranose 5-phosphate(2-)  (intracellular)
   Genes: APECO1_1998
   KEGG R02749

15. Sedoheptulose-7-phosphate:D-glyceraldehyde-3-phosphate glycolaldehyde transferase (MNXR56324_i), EC 2.2.1.1
   sedoheptulose 7-phosphate(2-) + D-glyceraldehyde 3-phosphate ⇌ D-xylulose 5-phosphate(2-) + D-ribose 5-phosphate  (intracellular)
   Genes: APECO1_2641 or APECO1_3594 or APECO1_4092
   KEGG R01641

16. ATP:D-ribose-5-phosphate diphosphotransferase (MNXR55861_i), EC 2.7.6.1
   H(+) + AMP + 5-phosphoribosyl diphosphate ⇌ ATP + D-ribose 5-phosphate  (intracellular)
   Genes: APECO1_323
   KEGG R01049

17. D-Ribose 1,5-phosphomutase (MNXR55844_i), EC 5.4.2.2, 5.4.2.7
   alpha-D-ribose 1-phosphate(2-) ⇌ D-ribose 5-phosphate  (intracellular)
   Genes: APECO1_1998 or APECO1_1376
   KEGG R01057

18. ATP:D-ribose 5-phosphotransferase (MNXR57089_i), EC 2.7.1.15
   H(+) + ADP + D-ribose 5-phosphate ⇌ ATP + beta-D-ribose  (intracellular)
   Genes: APECO1_2711
   KEGG R01051

19. D-ribose-5-phosphate aldose-ketose-isomerase (MNXR55894_i), EC 5.3.1.20, 5.3.1.6
   D-ribulose 5-phosphate(2-) ⇌ D-ribose 5-phosphate  (intracellular)
   Genes: APECO1_2360 or APECO1_3615
   KEGG R01056

20. D-Ribulose-5-phosphate 3-epimerase (MNXR4653_i), EC 5.1.3.1
   D-xylulose 5-phosphate(2-) ⇌ D-ribulose 5-phosphate(2-)  (intracellular)
   Genes: APECO1_3077
   KEGG R01529

21. D-Fructose 6-phosphate:D-glyceraldehyde-3-phosphate glycolaldehyde transferase (MNXR35646_i), EC 2.2.1.1
   D-xylulose 5-phosphate(2-) + D-erythrose 4-phosphate(2-) ⇌ D-glyceraldehyde 3-phosphate + beta-D-fructofuranose 6-phosphate(2-)  (intracellular)
   Genes: APECO1_2641 or APECO1_3594 or APECO1_4092
   KEGG R01067, R01830

22. sedoheptulose-7-phosphate:D-glyceraldehyde-3-phosphate glyceronetransferase (MNXR35645_i), EC 2.2.1.2
   D-erythrose 4-phosphate(2-) + beta-D-fructofuranose 6-phosphate(2-) ⇌ sedoheptulose 7-phosphate(2-) + D-glyceraldehyde 3-phosphate  (intracellular)
   Genes: APECO1_1970 or APECO1_4093
   KEGG R01827, R08575

23. ATP:D-fructose-6-phosphate 1-phosphotransferase (MNXR39694_i), EC 2.7.1.11
   H(+) + D-fructofuranose 1,6-bisphosphate(4-) + ADP ⇌ ATP + beta-D-fructofuranose 6-phosphate(2-)  (intracellular)
   Genes: APECO1_2553 or APECO1_793 or APECO1_2160 or APECO1_2544
   KEGG R00756, R04779

24. D-Fructose-1,6-bisphosphate 1-phosphohydrolase (MNXR39683_i), EC 3.1.3.11
   H2O + D-fructofuranose 1,6-bisphosphate(4-) ⇌ beta-D-fructofuranose 6-phosphate(2-) + phosphate  (intracellular)
   Genes: APECO1_2160 or APECO1_2544 or APECO1_2553 or APECO1_793
   KEGG R00762, R04780

25. alpha-D-Glucose 6-phosphate ketol-isomerase (MNXR35757_i), EC 5.3.1.9
   beta-D-fructofuranose 6-phosphate(2-) ⇌ alpha-D-glucose 6-phosphate(2-)  (intracellular)
   Genes: APECO1_2443
   KEGG R02740

26. D-arabino-hex-3-ulose-6-phosphate isomerase (MNXR36673_i), EC 5.3.1.27
   beta-D-fructofuranose 6-phosphate(2-) ⇌ D-arabino-hex-3-ulose 6-phosphate(2-)  (intracellular)
   Genes: APECO1_2643
   KEGG R05339, R09780

27. ADP:D-fructose-6-phosphate 1-phosphotransferase (MNXR39702_i), EC 2.7.1.146
   H(+) + AMP + D-fructofuranose 1,6-bisphosphate(4-) ⇌ ADP + beta-D-fructofuranose 6-phosphate(2-)  (intracellular)
   Genes: APECO1_2160 or APECO1_2544 or APECO1_2553 or APECO1_793
   KEGG R05805, R09084

28. ATP:ribose-1,5-bisphosphate phosphotransferase (MNXR55872_i), EC 2.7.4.23
   5-phosphoribosyl diphosphate + ADP ⇌ ATP + alpha-D-ribose 1,5-bisphosphate  (intracellular)
   Genes: APECO1_2356
   KEGG R06836

29. D-glucose:ubiquinone oxidoreductase (MNXR36337_i), EC 1.1.5.2
   D-glucono-1,5-lactone + Ubiquinol ⇌ D-glucopyranose + Ubiquinone  (intracellular)
   Genes: APECO1_1861
   KEGG R06620

30. D-glucose:acceptor 1-oxidoreductase (MNXR56635_i), EC 1.1.99.10, 1.1.99.35
   AH2 + D-glucono-1,5-lactone ⇌ D-glucopyranose + an oxidized electron acceptor  (intracellular)
   Genes: APECO1_1861
   KEGG R00305